Fructose and mannose metabolism in Staphylococcus aureus subsp aureus ATCC BAA 39
Subsystem of AGORA2 Staphylococcus aureus subsp aureus ATCC BAA 39, a genome-scale metabolic model of Staphylococcus aureus subsp aureus ATCC BAA 39, version 2.01. It holds 6 reactions and 6 genes.

reaction | equation | compartment | EC | gene rule | PMID
D-Fructose 1-Phosphate D-Glyceraldehyde-3-Phosphate-Lyase | D-Fructose 1-phosphate <-> Dihydroxyacetone phosphate + D-Glyceraldehyde | cytosol | 4.1.2.13 | HMPREF0783_RS04920 | -
Hexokinase (D-Mannose:ATP) | ATP + D-Mannose -> ADP + H+ + D-Mannose 6-phosphate | cytosol | 2.7.1.1, 2.7.1.7 | - | -
Mannose-6-Phosphate Isomerase | D-Mannose 6-phosphate <-> D-Fructose 6-phosphate | cytosol | 5.3.1.8 | HMPREF0783_RS07825 or HMPREF0783_RS05020 | -
mannitol-1-phosphate 5-dehydrogenase | D-Mannitol 1-phosphate + NAD+ <-> D-Fructose 6-phosphate + H+ + NADH | cytosol | 1.1.1.17 | HMPREF0783_RS05095 | -
Phosphomannomutase | D-Mannose 1-phosphate <-> D-Mannose 6-phosphate | cytosol | 5.4.2.8 | HMPREF0783_RS06870 | -
Hexokinase (D-Fructose:ATP) | ATP + D-Fructose -> ADP + D-Fructose 6-phosphate + H+ | cytosol | 2.7.1.1, 2.7.1.4 | HMPREF0783_RS04450 | -

Genes: HMPREF0783_RS04920, HMPREF0783_RS04450, HMPREF0783_RS05095, HMPREF0783_RS07825, HMPREF0783_RS05020, HMPREF0783_RS06870